Glycine, serine, alanine, and threonine metabolism in Streptococcus mutans TCI 123
Subsystem of AGORA2 Streptococcus mutans TCI 123, a genome-scale metabolic model of Streptococcus mutans TCI 123, version 2.01. It holds 13 reactions and 24 genes.

- L-aspartate + ATP -> 4-Phospho-L-aspartate + ADP in the cytosol. aspartate kinase, irreversible, encoded by K73_RS0107880 or (WP_002264207.1 or K73_RS0103020).
- L-Aspartate 4-semialdehyde + NADP+ + phosphate <-> 4-Phospho-L-aspartate + H+ + NADPH in the cytosol. aspartate-semialdehyde dehydrogenase (EC 1.2.1.11), encoded by (I6L88_RS04405 [WP_002263802.1] or K73_RS0104435) or (K73_RS0104435 or I6L88_RS04405 [WP_002263802.1]).
- Choline + NAD+ -> betaine aldehyde + H+ + NADH in the cytosol. choline dehydrogenase (EC 1.1.1.-, 1.1.1.1), encoded by K73_RS0100595 or K73_RS0108385.
- S-Aminomethyldihydrolipoylprotein + 5,6,7,8-Tetrahydrofolate -> Dihydrolipolprotein + 5,10-Methylenetetrahydrofolate + Ammonium in the cytosol. glycine cleavage complex (EC 2.1.2.10), encoded by WP_002267558.1 or K73_RS0100195.
- L-serine + 5,6,7,8-Tetrahydrofolate <-> Glycine + H2O + 5,10-Methylenetetrahydrofolate in the cytosol. Glycine Hydroxymethyltransferase, Reversible (EC 2.1.2.1), encoded by WP_019804313.1 or K73_RS0104910.
- L-homoserine + NAD+ <-> L-Aspartate 4-semialdehyde + H+ + NADH in the cytosol. homoserine dehydrogenase (NADH) (EC 1.1.1.3), encoded by (WP_002262829.1 or K73_RS0104325) or (K73_RS0104325 or WP_002262829.1).
- L-homoserine + NADP+ <-> L-Aspartate 4-semialdehyde + H+ + NADPH in the cytosol. homoserine dehydrogenase (NADPH) (EC 1.1.1.3), encoded by (K73_RS0104325 or WP_002262829.1) or (K73_RS0104325 or WP_002262829.1).
- ATP + L-homoserine -> ADP + H+ + O-phosphonato-L-homoserine(2-) in the cytosol. homoserine kinase (EC 2.7.1.39), encoded by thrB [WP_002264309.1] or K73_RS0104330.
- H2O + O-phosphonato-L-homoserine(2-) -> phosphate + L-threonine in the cytosol. Threonine Synthase (EC 4.2.3.1), encoded by thrC [WP_002269369.1] or K73_RS0100310.
- L-threonine -> 2-Oxobutanoate + Ammonium in the cytosol. L-Threonine Deaminase (EC 4.3.1.19), encoded by K73_RS0101015 or WP_002262759.1.
- 3-Phospho-D-glycerate + NAD+ <-> 3-phosphonatooxypyruvate(3-) + H+ + NADH in the cytosol. 3-Phospho-D-glycerateNAD+ 2-oxidoreductase (EC 1.1.1.95), encoded by WP_002262691.1 or K73_RS0107430.
- 3-phosphonatooxypyruvate(3-) + L-glutamate -> 2-Oxoglutarate + O-Phospho-L-serine in the cytosol. Phosphoserine Transaminase (EC 2.6.1.52), encoded by WP_002268999.1 or K73_RS0107450.
- H2O + O-Phospho-L-serine -> phosphate + L-serine in the cytosol. Phosphoserine Phosphatase (L-Serine) (EC 3.1.3.3), encoded by K73_RS0105740.

Genes: I6L88_RS04405, K73_RS0104435, K73_RS0107880, WP_002264207.1, K73_RS0103020, K73_RS0100595, K73_RS0108385, WP_002267558.1, K73_RS0100195, WP_019804313.1, K73_RS0104910, WP_002262829.1, K73_RS0104325, thrB, K73_RS0104330, WP_002262691.1, K73_RS0107430, WP_002268999.1, K73_RS0107450, K73_RS0105740, K73_RS0101015, WP_002262759.1, thrC, K73_RS0100310